Metabolic pathways - Micromonospora tulbaghiae (part 2 of 9)
KEGG pathway mtua01100
Organism: Micromonospora tulbaghiae (Prokaryotes > Bacteria > Actinomycetota > Micromonospora)
The steps and any description are KEGG's general ones. This genome's genes are matched to them by orthology.

## Riboflavin biosynthesis, plants and bacteria, GTP => riboflavin/FMN/FAD (module M00125, complete in this genome)
Step 1: GTP <=> 2,5-Diamino-6-(5-phospho-D-ribosylamino)pyrimidin-4(3H)-one. GTP + 4 H2O <=> Formate + 2,5-Diamino-6-(5-phospho-D-ribosylamino)pyrimidin-4(3H)-one + 2 Orthophosphate (R00425, EC 3.5.4.25). Catalysed by GTP cyclohydrolase II: CSH63_07010; 3,4-dihydroxy 2-butanone 4-phosphate synthase / GTP cyclohydrolase II: CSH63_12960.
Step 2: 2,5-Diamino-6-(5-phospho-D-ribosylamino)pyrimidin-4(3H)-one <=> 5-Amino-6-(5'-phosphoribosylamino)uracil. 2,5-Diamino-6-(5-phospho-D-ribosylamino)pyrimidin-4(3H)-one + H2O <=> 5-Amino-6-(5'-phosphoribosylamino)uracil + Ammonia (R03459, EC 3.5.4.26). Catalysed by diaminohydroxyphosphoribosylaminopyrimidine deaminase / 5-amino-6-(5-phosphoribosylamino)uracil reductase: CSH63_03950, CSH63_04345, ribD (CSH63_12975).
Step 3: 5-Amino-6-(5'-phosphoribosylamino)uracil <=> 5-Amino-6-(5'-phospho-D-ribitylamino)uracil. 5-Amino-6-(5'-phospho-D-ribitylamino)uracil + NADP+ <=> 5-Amino-6-(5'-phosphoribosylamino)uracil + NADPH + H+ (R03458, EC 1.1.1.193). Catalysed by diaminohydroxyphosphoribosylaminopyrimidine deaminase / 5-amino-6-(5-phosphoribosylamino)uracil reductase: CSH63_03950, CSH63_04345, ribD.
Step 4: 5-Amino-6-(5'-phospho-D-ribitylamino)uracil <=> 5-Amino-6-(1-D-ribitylamino)uracil. 5-Amino-6-(5'-phospho-D-ribitylamino)uracil + H2O <=> 5-Amino-6-(1-D-ribitylamino)uracil + Orthophosphate (R07280, EC 3.1.3.104). Catalysed by FMN hydrolase / 5-amino-6-(5-phospho-D-ribitylamino)uracil phosphatase: CSH63_23870, CSH63_28280.
Step 5: New starting compound: D-Ribulose 5-phosphate <=> L-3,4-Dihydroxybutan-2-one 4-phosphate. D-Ribulose 5-phosphate <=> L-3,4-Dihydroxybutan-2-one 4-phosphate + Formate (R07281, EC 4.1.99.12). Catalysed by 3,4-dihydroxy 2-butanone 4-phosphate synthase / GTP cyclohydrolase II: CSH63_12960.
Step 6: 5-Amino-6-(1-D-ribitylamino)uracil + L-3,4-Dihydroxybutan-2-one 4-phosphate <=> 6,7-Dimethyl-8-(D-ribityl)lumazine. 5-Amino-6-(1-D-ribitylamino)uracil + L-3,4-Dihydroxybutan-2-one 4-phosphate <=> 6,7-Dimethyl-8-(D-ribityl)lumazine + 2 H2O + Orthophosphate (R04457, EC 2.5.1.78). Catalysed by 6,7-dimethyl-8-ribityllumazine synthase: CSH63_12955.
Step 7: 6,7-Dimethyl-8-(D-ribityl)lumazine <=> Riboflavin. 2 6,7-Dimethyl-8-(D-ribityl)lumazine <=> Riboflavin + 5-Amino-6-(1-D-ribitylamino)uracil (R00066, EC 2.5.1.9). Catalysed by riboflavin synthase: CSH63_12970.
Step 8: Riboflavin <=> FMN. ATP + Riboflavin <=> ADP + FMN (R00549, EC 2.7.1.26). Catalysed by riboflavin kinase / FMN adenylyltransferase: CSH63_16845.
Step 9: FMN <=> FAD. ATP + FMN <=> Diphosphate + FAD (R00161, EC 2.7.7.2). Catalysed by riboflavin kinase / FMN adenylyltransferase: CSH63_16845.

## Gluconeogenesis, oxaloacetate => fructose-6P (module M00003, complete in this genome)
Step 1: Oxaloacetate <=> Phosphoenolpyruvate. GTP + Oxaloacetate <=> GDP + Phosphoenolpyruvate + CO2 (R00431, EC 4.1.1.32). Catalysed by phosphoenolpyruvate carboxykinase (GTP): CSH63_20225. Alternatively: ITP + Oxaloacetate <=> IDP + Phosphoenolpyruvate + CO2 (R00726, EC 4.1.1.32). Catalysed by phosphoenolpyruvate carboxykinase (GTP): CSH63_20225.
Step 2: Phosphoenolpyruvate <=> 2-Phospho-D-glycerate. Reaction R00658 (CSH63_20045), as in step 9 of module M00001.
Step 3: 2-Phospho-D-glycerate <=> 3-Phospho-D-glycerate. Reaction R01518 (CSH63_10470, CSH63_28955, CSH63_25820), as in step 8 of module M00001.
Step 4: 3-Phospho-D-glycerate <=> 3-Phospho-D-glyceroyl phosphate. Reaction R01512 (pgk), as in step 7 of module M00001.
Step 5: 3-Phospho-D-glyceroyl phosphate <=> D-Glyceraldehyde 3-phosphate. Reaction R01061 (gap), as in step 6 of module M00001.
Step 6: D-Glyceraldehyde 3-phosphate <=> Glycerone phosphate. Reaction R01015 (CSH63_02980), as in step 5 of module M00001.
Step 7: Glycerone phosphate + D-Glyceraldehyde 3-phosphate <=> D-Fructose 1,6-bisphosphate. Reaction R01068 (CSH63_25095), as in step 4 of module M00001.
Step 8: D-Fructose 1,6-bisphosphate <=> D-Fructose 6-phosphate. D-Fructose 1,6-bisphosphate + H2O <=> D-Fructose 6-phosphate + Orthophosphate (R00762, EC 3.1.3.11). Catalysed by fructose-1,6-bisphosphatase II: glpX (CSH63_20145).

## C5 isoprenoid biosynthesis, non-mevalonate pathway (module M00096, complete in this genome)
Step 1: D-Glyceraldehyde 3-phosphate + Pyruvate <=> 1-Deoxy-D-xylulose 5-phosphate. Pyruvate + D-Glyceraldehyde 3-phosphate <=> 1-Deoxy-D-xylulose 5-phosphate + CO2 (R05636, EC 2.2.1.7). Catalysed by 1-deoxy-D-xylulose-5-phosphate synthase: dxs (CSH63_16245).
Step 2: 1-Deoxy-D-xylulose 5-phosphate <=> 2-C-Methyl-D-erythritol 4-phosphate. 2-C-Methyl-D-erythritol 4-phosphate + NADP+ <=> 1-Deoxy-D-xylulose 5-phosphate + NADPH + H+ (R05688, EC 1.1.1.267). Catalysed by 1-deoxy-D-xylulose-5-phosphate reductoisomerase: CSH63_17100.
Step 3: 2-C-Methyl-D-erythritol 4-phosphate <=> 4-(Cytidine 5'-diphospho)-2-C-methyl-D-erythritol. 2-C-Methyl-D-erythritol 4-phosphate + CTP <=> 4-(Cytidine 5'-diphospho)-2-C-methyl-D-erythritol + Diphosphate (R05633, EC 2.7.7.60). Catalysed by 2-C-methyl-D-erythritol 4-phosphate cytidylyltransferase: CSH63_28160.
Step 4: 4-(Cytidine 5'-diphospho)-2-C-methyl-D-erythritol <=> 2-Phospho-4-(cytidine 5'-diphospho)-2-C-methyl-D-erythritol. 4-(Cytidine 5'-diphospho)-2-C-methyl-D-erythritol + ATP <=> 2-Phospho-4-(cytidine 5'-diphospho)-2-C-methyl-D-erythritol + ADP (R05634, EC 2.7.1.148). Catalysed by 4-diphosphocytidyl-2-C-methyl-D-erythritol kinase: CSH63_20775.
Step 5: 2-Phospho-4-(cytidine 5'-diphospho)-2-C-methyl-D-erythritol <=> 2-C-Methyl-D-erythritol 2,4-cyclodiphosphate. 2-Phospho-4-(cytidine 5'-diphospho)-2-C-methyl-D-erythritol <=> 2-C-Methyl-D-erythritol 2,4-cyclodiphosphate + CMP (R05637, EC 4.6.1.12). Catalysed by 2-C-methyl-D-erythritol 2,4-cyclodiphosphate synthase: CSH63_28165.
Step 6: 2-C-Methyl-D-erythritol 2,4-cyclodiphosphate <=> 1-Hydroxy-2-methyl-2-butenyl 4-diphosphate. 2-C-Methyl-D-erythritol 2,4-cyclodiphosphate + 2 Reduced ferredoxin <=> 1-Hydroxy-2-methyl-2-butenyl 4-diphosphate + H2O + 2 Oxidized ferredoxin (R08689, EC 1.17.7.1). Catalysed by (E)-4-hydroxy-3-methylbut-2-enyl-diphosphate synthase: CSH63_17090. Alternatively: 1-Hydroxy-2-methyl-2-butenyl 4-diphosphate + H2O + Oxidized flavodoxin <=> 2-C-Methyl-D-erythritol 2,4-cyclodiphosphate + Reduced flavodoxin (R10859, EC 1.17.7.3). Catalysed by (E)-4-hydroxy-3-methylbut-2-enyl-diphosphate synthase: CSH63_17090.
Step 7: 1-Hydroxy-2-methyl-2-butenyl 4-diphosphate <=> Isopentenyl diphosphate. 1-Hydroxy-2-methyl-2-butenyl 4-diphosphate + 2 Reduced ferredoxin + 2 H+ <=> Isopentenyl diphosphate + 2 Oxidized ferredoxin + H2O (R05884, EC 1.17.7.4). Catalysed by 4-hydroxy-3-methylbut-2-en-1-yl diphosphate reductase: CSH63_20120.
Step 8: Isopentenyl diphosphate <=> Dimethylallyl diphosphate (R01123, EC 5.3.3.2). Catalysed by isopentenyl-diphosphate Delta-isomerase: CSH63_24425.

## Heme biosynthesis, bacteria, glutamyl-tRNA => coproporphyrin III => heme (module M00926, complete in this genome)
Step 1: L-Glutamyl-tRNA(Glu) <=> (S)-4-Amino-5-oxopentanoate. L-Glutamyl-tRNA(Glu) + NADPH + H+ <=> (S)-4-Amino-5-oxopentanoate + tRNA(Glu) + NADP+ (R04109, EC 1.2.1.70). Catalysed by glutamyl-tRNA reductase: CSH63_29125.
Step 2: (S)-4-Amino-5-oxopentanoate <=> 5-Aminolevulinate. 5-Aminolevulinate <=> (S)-4-Amino-5-oxopentanoate (R02272, EC 5.4.3.8). Catalysed by glutamate-1-semialdehyde 2,1-aminomutase: CSH63_05645, hemL (CSH63_23585).
Step 3: 5-Aminolevulinate <=> Porphobilinogen. 2 5-Aminolevulinate <=> Porphobilinogen + 2 H2O (R00036, EC 4.2.1.24). Catalysed by porphobilinogen synthase: CSH63_29140.
Step 4: Porphobilinogen <=> Hydroxymethylbilane. 4 Porphobilinogen + H2O <=> Hydroxymethylbilane + 4 Ammonia (R00084, EC 2.5.1.61). Catalysed by hydroxymethylbilane synthase: CSH63_29130.
Step 5: Hydroxymethylbilane <=> Uroporphyrinogen III. Hydroxymethylbilane <=> Uroporphyrinogen III + H2O (R03165, EC 4.2.1.75). Catalysed by uroporphyrinogen-III synthase: CSH63_30130; uroporphyrinogen III methyltransferase / synthase: CSH63_29135.
Step 6: Uroporphyrinogen III <=> Coproporphyrinogen III. Uroporphyrinogen III <=> Coproporphyrinogen III + 4 CO2 (R03197, EC 4.1.1.37). Catalysed by uroporphyrinogen decarboxylase: CSH63_16145.
Step 7: Coproporphyrinogen III <=> Coproporphyrin III. Coproporphyrinogen III + 3 Oxygen <=> Coproporphyrin III + 3 Hydrogen peroxide (R04178, EC 1.3.3.15). Catalysed by protoporphyrinogen/coproporphyrinogen III oxidase: hemG (CSH63_16140).
Step 8: Coproporphyrin III <=> Fe-coproporphyrin III. Fe-coproporphyrin III + 2 H+ <=> Coproporphyrin III + Fe2+ (R11329, EC 4.99.1.9). Catalysed by protoporphyrin/coproporphyrin ferrochelatase: CSH63_03440.
Step 9: Fe-coproporphyrin III <=> Heme. Fe-coproporphyrin III + 2 Hydrogen peroxide <=> Heme + 2 CO2 + 4 H2O (R11522, EC 1.3.98.5). Catalysed by hydrogen peroxide-dependent heme synthase: CSH63_16135.

## Deoxyribonucleotide biosynthesis, ADP/GDP/CDP/UDP => dATP/dGTP/dCTP/dUTP (module M00053, complete in this genome)
Step 1: ADP <=> dADP. dADP + Thioredoxin disulfide + H2O <=> Thioredoxin + ADP (R02017, EC 1.17.4.1). Catalysed by ribonucleoside-diphosphate reductase alpha chain: CSH63_11930, CSH63_16465; ribonucleoside-diphosphate reductase beta chain: CSH63_11935.
Step 2: dADP <=> dATP. ATP + dADP <=> ADP + dATP (R01137, EC 2.7.4.6). Catalysed by nucleoside-diphosphate kinase: CSH63_04015, CSH63_33685.
Step 3: New starting compound: GDP <=> dGDP. dGDP + Thioredoxin disulfide + H2O <=> GDP + Thioredoxin (R02019, EC 1.17.4.1). Catalysed by ribonucleoside-diphosphate reductase alpha chain: CSH63_11930, CSH63_16465; ribonucleoside-diphosphate reductase beta chain: CSH63_11935.
Step 4: dGDP <=> dGTP. ATP + dGDP <=> ADP + dGTP (R01857, EC 2.7.4.6). Catalysed by nucleoside-diphosphate kinase: CSH63_04015, CSH63_33685.
Step 5: New starting compound: CDP <=> dCDP. dCDP + Thioredoxin disulfide + H2O <=> Thioredoxin + CDP (R02024, EC 1.17.4.1). Catalysed by ribonucleoside-diphosphate reductase alpha chain: CSH63_11930, CSH63_16465; ribonucleoside-diphosphate reductase beta chain: CSH63_11935.
Step 6: dCDP <=> dCTP. ATP + dCDP <=> ADP + dCTP (R02326, EC 2.7.4.6). Catalysed by nucleoside-diphosphate kinase: CSH63_04015, CSH63_33685.
Step 7: New starting compound: UDP <=> dUDP. dUDP + Thioredoxin disulfide + H2O <=> Thioredoxin + UDP (R02018, EC 1.17.4.1). Catalysed by ribonucleoside-diphosphate reductase alpha chain: CSH63_11930, CSH63_16465; ribonucleoside-diphosphate reductase beta chain: CSH63_11935.
Step 8: dUDP <=> dUTP. ATP + dUDP <=> ADP + dUTP (R02331, EC 2.7.4.6). Catalysed by nucleoside-diphosphate kinase: CSH63_04015, CSH63_33685.

## Siroheme biosynthesis, glutamyl-tRNA => siroheme (module M00846, complete in this genome)
Step 1: L-Glutamyl-tRNA(Glu) <=> (S)-4-Amino-5-oxopentanoate. Reaction R04109 (CSH63_29125), as in step 1 of module M00926.
Step 2: (S)-4-Amino-5-oxopentanoate <=> 5-Aminolevulinate. Reaction R02272 (CSH63_05645, hemL), as in step 2 of module M00926.
Step 3: 5-Aminolevulinate <=> Porphobilinogen. Reaction R00036 (CSH63_29140), as in step 3 of module M00926.
Step 4: Porphobilinogen <=> Hydroxymethylbilane. Reaction R00084 (CSH63_29130), as in step 4 of module M00926.
Step 5: Hydroxymethylbilane <=> Uroporphyrinogen III. Reaction R03165 (CSH63_30130, CSH63_29135), as in step 5 of module M00926.
Step 6: Uroporphyrinogen III <=> Precorrin 2. 2 S-Adenosyl-L-methionine + Uroporphyrinogen III <=> 2 S-Adenosyl-L-homocysteine + Precorrin 2 (R03194, EC 2.1.1.107). Catalysed by uroporphyrin-III C-methyltransferase / precorrin-2 dehydrogenase / sirohydrochlorin ferrochelatase: cobA (CSH63_33290); uroporphyrin-III C-methyltransferase: cobA (CSH63_04840); uroporphyrinogen III methyltransferase / synthase: CSH63_29135.
Step 7: Precorrin 2 <=> Sirohydrochlorin. Precorrin 2 + NAD+ <=> Sirohydrochlorin + NADH + H+ (R03947, EC 1.3.1.76). Catalysed by uroporphyrin-III C-methyltransferase / precorrin-2 dehydrogenase / sirohydrochlorin ferrochelatase: cobA.
Step 8: Sirohydrochlorin <=> Siroheme. Siroheme + 2 H+ <=> Fe2+ + Sirohydrochlorin (R02864, EC 4.99.1.4). Catalysed by uroporphyrin-III C-methyltransferase / precorrin-2 dehydrogenase / sirohydrochlorin ferrochelatase: cobA.

## Pyrimidine deoxyribonucleotide biosynthesis, UDP => dTTP (module M00938, complete in this genome)
Step 1: UDP <=> dUDP. Reaction R02018 (CSH63_11930, CSH63_16465, CSH63_11935), as in step 7 of module M00053.
Step 2: dUDP <=> dUTP. Reaction R02331 (CSH63_04015, CSH63_33685), as in step 8 of module M00053.
Step 3: dUTP <=> dUMP. dUTP + H2O <=> dUMP + Diphosphate (R02100, EC 3.6.1.23). Catalysed by dUTP diphosphatase: CSH63_16290.
Step 4: dUMP <=> dTMP. dUMP + 5,10-Methylenetetrahydrofolate <=> Dihydrofolate + dTMP (R02101, EC 2.1.1.45). Catalysed by thymidylate synthase: CSH63_04010. Alternatively: 5,10-Methylenetetrahydrofolate + dUMP + NADPH + H+ <=> Tetrahydrofolate + dTMP + NADP+ (R06613, EC 2.1.1.148). Catalysed by thymidylate synthase (FAD): thyX (CSH63_16785).
Step 5: dTMP <=> dTDP. ATP + dTMP <=> ADP + dTDP (R02094, EC 2.7.4.9). Catalysed by dTMP kinase: CSH63_03485, CSH63_22990, CSH63_32660.
Step 6: dTDP <=> dTTP. ATP + dTDP <=> ADP + dTTP (R02093, EC 2.7.4.6). Catalysed by nucleoside-diphosphate kinase: CSH63_04015, CSH63_33685.

## UDP-MurNAc biosynthesis, Fru-6P => UDP-MurNAc (module M00995, complete in this genome)
Step 1: D-Fructose 6-phosphate <=> D-Glucosamine 6-phosphate. L-Glutamine + D-Fructose 6-phosphate <=> L-Glutamate + D-Glucosamine 6-phosphate (R00768, EC 2.6.1.16). Catalysed by glutamine---fructose-6-phosphate transaminase (isomerizing): CSH63_05925, glmS (CSH63_30200), CSH63_31170.
Step 2: D-Glucosamine 6-phosphate <=> alpha-D-Glucosamine 1-phosphate. alpha-D-Glucosamine 1-phosphate <=> D-Glucosamine 6-phosphate (R02060, EC 5.4.2.10). Catalysed by phosphoglucosamine mutase: CSH63_30185.
Step 3: alpha-D-Glucosamine 1-phosphate <=> N-Acetyl-alpha-D-glucosamine 1-phosphate. Acetyl-CoA + alpha-D-Glucosamine 1-phosphate <=> CoA + N-Acetyl-alpha-D-glucosamine 1-phosphate (R05332, EC 2.3.1.157). Catalysed by bifunctional UDP-N-acetylglucosamine pyrophosphorylase / glucosamine-1-phosphate N-acetyltransferase: glmU (CSH63_20740).
Step 4: N-Acetyl-alpha-D-glucosamine 1-phosphate <=> UDP-N-acetyl-alpha-D-glucosamine. UTP + N-Acetyl-alpha-D-glucosamine 1-phosphate <=> Diphosphate + UDP-N-acetyl-alpha-D-glucosamine (R00416, EC 2.7.7.23). Catalysed by bifunctional UDP-N-acetylglucosamine pyrophosphorylase / glucosamine-1-phosphate N-acetyltransferase: glmU.
Step 5: UDP-N-acetyl-alpha-D-glucosamine <=> UDP-N-acetyl-3-(1-carboxyvinyl)-D-glucosamine. Phosphoenolpyruvate + UDP-N-acetyl-alpha-D-glucosamine <=> UDP-N-acetyl-3-(1-carboxyvinyl)-D-glucosamine + Orthophosphate (R00660, EC 2.5.1.7). Catalysed by UDP-N-acetylglucosamine 1-carboxyvinyltransferase: murA (CSH63_01790), murA (CSH63_32045).
Step 6: UDP-N-acetyl-3-(1-carboxyvinyl)-D-glucosamine <=> UDP-N-acetylmuramate. UDP-N-acetylmuramate + NAD+ <=> UDP-N-acetyl-3-(1-carboxyvinyl)-D-glucosamine + NADH + H+ (R03191, EC 1.3.1.98). Catalysed by UDP-N-acetylmuramate dehydrogenase: CSH63_28915. Alternatively: UDP-N-acetylmuramate + NADP+ <=> UDP-N-acetyl-3-(1-carboxyvinyl)-D-glucosamine + NADPH + H+ (R03192, EC 1.3.1.98). Catalysed by UDP-N-acetylmuramate dehydrogenase: CSH63_28915.

## Tryptophan biosynthesis, chorismate => tryptophan (module M00023, complete in this genome)
Step 1: Chorismate <=> Anthranilate. Chorismate + Ammonia <=> Anthranilate + Pyruvate + H2O (R00985, EC 4.1.3.27). Catalysed by anthranilate synthase component I: CSH63_02540, CSH63_12120; anthranilate synthase component II: CSH63_12125. Alternatively: Chorismate + L-Glutamine <=> Anthranilate + Pyruvate + L-Glutamate (R00986, EC 4.1.3.27). Catalysed by anthranilate synthase component I: CSH63_02540, CSH63_12120; anthranilate synthase component II: CSH63_12125.
Step 2: Anthranilate <=> N-(5-Phospho-D-ribosyl)anthranilate. N-(5-Phospho-D-ribosyl)anthranilate + Diphosphate <=> Anthranilate + 5-Phospho-alpha-D-ribose 1-diphosphate (R01073, EC 2.4.2.18). Catalysed by anthranilate phosphoribosyltransferase: trpD (CSH63_01845).
Step 3: N-(5-Phospho-D-ribosyl)anthranilate <=> 1-(2-Carboxyphenylamino)-1-deoxy-D-ribulose 5-phosphate (R03509, EC 5.3.1.24). Catalysed by phosphoribosyl isomerase A: CSH63_02430.
Step 4: 1-(2-Carboxyphenylamino)-1-deoxy-D-ribulose 5-phosphate <=> Indoleglycerol phosphate. 1-(2-Carboxyphenylamino)-1-deoxy-D-ribulose 5-phosphate <=> Indoleglycerol phosphate + CO2 + H2O (R03508, EC 4.1.1.48). Catalysed by indole-3-glycerol phosphate synthase: CSH63_02555.
Step 5: Indoleglycerol phosphate <=> L-Tryptophan. L-Serine + Indoleglycerol phosphate <=> L-Tryptophan + D-Glyceraldehyde 3-phosphate + H2O (R02722, EC 4.2.1.20). Catalysed by tryptophan synthase alpha chain: CSH63_02565; tryptophan synthase beta chain: trpB (CSH63_02560); tryptophan synthase beta chain: CSH63_12165.

## Threonine biosynthesis, aspartate => homoserine => threonine (module M00018, complete in this genome)
Step 1: L-Aspartate <=> 4-Phospho-L-aspartate. Reaction R00480 (CSH63_27600), as in step 1 of module M00016.
Step 2: 4-Phospho-L-aspartate <=> L-Aspartate 4-semialdehyde. Reaction R02291 (CSH63_27605, CSH63_32755), as in step 2 of module M00016.
Step 3: L-Aspartate 4-semialdehyde <=> L-Homoserine. L-Homoserine + NAD+ <=> L-Aspartate 4-semialdehyde + NADH + H+ (R01773, EC 1.1.1.3). Catalysed by homoserine dehydrogenase: CSH63_31610. Alternatively: L-Homoserine + NADP+ <=> L-Aspartate 4-semialdehyde + NADPH + H+ (R01775, EC 1.1.1.3). Catalysed by homoserine dehydrogenase: CSH63_31610.
Step 4: L-Homoserine <=> O-Phospho-L-homoserine. ATP + L-Homoserine <=> ADP + O-Phospho-L-homoserine (R01771, EC 2.7.1.39). Catalysed by homoserine kinase: CSH63_31635.
Step 5: O-Phospho-L-homoserine <=> L-Threonine. O-Phospho-L-homoserine + H2O <=> L-Threonine + Orthophosphate (R01466, EC 4.2.3.1). Catalysed by threonine synthase: CSH63_18815, CSH63_28555, CSH63_31615.

## Lycopene biosynthesis, geranylgeranyl-PP => lycopene (module M00097, complete in this genome)
Step 1: Geranylgeranyl diphosphate <=> Prephytoene diphosphate. 2 Geranylgeranyl diphosphate <=> Diphosphate + Prephytoene diphosphate (R02065, EC 2.5.1.32). Catalysed by 15-cis-phytoene synthase: CSH63_24410.
Step 2: Prephytoene diphosphate <=> 15-cis-Phytoene. Prephytoene diphosphate <=> Diphosphate + 15-cis-Phytoene (R04218, EC 2.5.1.32). Catalysed by 15-cis-phytoene synthase: CSH63_24410.
Step 3: 15-cis-Phytoene <=> 15,9'-dicis-Phytofluene. Reaction R09653. No gene is listed for this step.
Step 4: 15,9'-dicis-Phytofluene <=> 9,15,9'-tricis-zeta-Carotene. Reaction R09654. No gene is listed for this step.
Step 5: 9,15,9'-tricis-zeta-Carotene <=> 9,9'-dicis-zeta-Carotene. Reaction R09655. No gene is listed for this step.
Step 6: 9,9'-dicis-zeta-Carotene <=> 7,9,9'-tricis-Neurosporene. Reaction R09656. No gene is listed for this step.
Step 7: 7,9,9'-tricis-Neurosporene <=> 7,9,7',9'-tetracis-Lycopene. Reaction R09658. No gene is listed for this step.
Step 8: 7,9,7',9'-tetracis-Lycopene <=> Lycopene. Reaction R07512. No gene is listed for this step.
Step 9: From the product of step 2: 15-cis-Phytoene <=> all-trans-Phytofluene. 15-cis-Phytoene + Acceptor <=> all-trans-Phytofluene + Reduced acceptor (R09692, EC 1.3.99.28, 1.3.99.29, 1.3.99.31). Catalysed by phytoene desaturase: CSH63_24420.
Step 10: all-trans-Phytofluene <=> all-trans-zeta-Carotene. all-trans-Phytofluene + Acceptor <=> all-trans-zeta-Carotene + Reduced acceptor (R04787, EC 1.3.99.28, 1.3.99.29, 1.3.99.31). Catalysed by phytoene desaturase: CSH63_24420.
Step 11: all-trans-zeta-Carotene <=> all-trans-Neurosporene. all-trans-zeta-Carotene + Reduced acceptor + Oxygen <=> all-trans-Neurosporene + 2 H2O + Acceptor (R04798, EC 1.3.99.26, 1.3.99.28, 1.3.99.31). Catalysed by phytoene desaturase: CSH63_24420.
Step 12: all-trans-Neurosporene <=> Lycopene. all-trans-Neurosporene + Reduced acceptor + Oxygen <=> Lycopene + Acceptor + 2 H2O (R04800, EC 1.3.99.26, 1.3.99.31). Catalysed by phytoene desaturase: CSH63_24420.

## Menaquinone biosynthesis, futalosine pathway (module M00930, complete in this genome)
Step 1: Chorismate <=> 3-[(1-Carboxyvinyl)oxy]benzoate. Chorismate <=> 3-[(1-Carboxyvinyl)oxy]benzoate + H2O (R10666, EC 4.2.1.151). Catalysed by chorismate dehydratase: CSH63_23365.
Step 2: 3-[(1-Carboxyvinyl)oxy]benzoate <=> 6-Amino-6-deoxyfutalosine. S-Adenosyl-L-methionine + 3-[(1-Carboxyvinyl)oxy]benzoate + H2O <=> 6-Amino-6-deoxyfutalosine + L-Methionine + HCO3- (R10667, EC 2.5.1.120). Catalysed by aminodeoxyfutalosine synthase: CSH63_23465.
Step 3: 6-Amino-6-deoxyfutalosine <=> Futalosine. 6-Amino-6-deoxyfutalosine + H2O <=> Futalosine + Ammonia (R10695, EC 3.5.4.40). Catalysed by aminodeoxyfutalosine deaminase: CSH63_13540.
Step 4: Futalosine <=> Dehypoxanthine futalosine. Futalosine + H2O <=> Dehypoxanthine futalosine + Hypoxanthine (R08587, EC 3.2.2.26). Catalysed by futalosine hydrolase: CSH63_22710.
Step 5: Dehypoxanthine futalosine <=> Cyclic dehypoxanthine futalosine. Dehypoxanthine futalosine + S-Adenosyl-L-methionine <=> Cyclic dehypoxanthine futalosine + 5'-Deoxyadenosine + L-Methionine (R08588, EC 1.21.98.1). Catalysed by cyclic dehypoxanthinyl futalosine synthase: mqnC (CSH63_23310).
Step 6: Cyclic dehypoxanthine futalosine <=> 1,4-Dihydroxy-6-naphthoate. Cyclic dehypoxanthine futalosine <=> 1,4-Dihydroxy-6-naphthoate + Glycerone (R08589, EC 4.1.99.29). Catalysed by 5,8-dihydroxy-2-naphthoate synthase: CSH63_22730.

## Ornithine-ammonia cycle (module M00978, complete in this genome)
Step 1: Ammonia <=> L-Glutamine. ATP + L-Glutamate + Ammonia <=> ADP + Orthophosphate + L-Glutamine (R00253, EC 6.3.1.2). Catalysed by glutamine synthetase: glnA (CSH63_01515), glnA (CSH63_01580), glnA (CSH63_11700), CSH63_17000.
Step 2: L-Glutamine <=> Carbamoyl phosphate. 2 ATP + L-Glutamine + HCO3- + H2O <=> 2 ADP + Orthophosphate + L-Glutamate + Carbamoyl phosphate (R00575, EC 6.3.5.5). Catalysed by carbamoyl-phosphate synthase large subunit: carB (CSH63_13075); carbamoyl-phosphate synthase small subunit: CSH63_13080.
Step 3: Carbamoyl phosphate <=> L-Citrulline. Carbamoyl phosphate + L-Ornithine <=> Orthophosphate + L-Citrulline (R01398, EC 2.1.3.3). Catalysed by ornithine carbamoyltransferase: argF (CSH63_12880).
Step 4: L-Citrulline <=> N-(L-Arginino)succinate. ATP + L-Citrulline + L-Aspartate <=> AMP + Diphosphate + N-(L-Arginino)succinate (R01954, EC 6.3.4.5). Catalysed by argininosuccinate synthase: CSH63_03505, CSH63_12870.
Step 5: N-(L-Arginino)succinate <=> L-Arginine. N-(L-Arginino)succinate <=> Fumarate + L-Arginine (R01086, EC 4.3.2.1). Catalysed by argininosuccinate lyase: argH (CSH63_12865).
Step 6: L-Arginine <=> CO2 + Ammonia. L-Arginine + 2 H2O <=> L-Ornithine + CO2 + 2 Ammonia (R13308, EC 3.5.3.27). Catalysed by arginine dihydrolase: CSH63_26470, CSH63_31400.

## Ornithine biosynthesis, glutamate => ornithine (module M00028, complete in this genome)
Step 1: L-Glutamate <=> N-Acetyl-L-glutamate. Acetyl-CoA + L-Glutamate <=> CoA + N-Acetyl-L-glutamate (R00259, EC 2.3.1.1). Catalysed by amino-acid N-acetyltransferase: CSH63_20030; glutamate N-acetyltransferase / amino-acid N-acetyltransferase: CSH63_12895; N-acetylglutamate synthase: CSH63_30805.
Step 2: N-Acetyl-L-glutamate <=> N-Acetyl-L-glutamate 5-phosphate. ATP + N-Acetyl-L-glutamate <=> ADP + N-Acetyl-L-glutamate 5-phosphate (R02649, EC 2.7.2.8). Catalysed by acetylglutamate kinase: argB (CSH63_12890).
Step 3: N-Acetyl-L-glutamate 5-phosphate <=> N-Acetyl-L-glutamate 5-semialdehyde. N-Acetyl-L-glutamate 5-semialdehyde + Orthophosphate + NADP+ <=> N-Acetyl-L-glutamate 5-phosphate + NADPH + H+ (R03443, EC 1.2.1.38). Catalysed by N-acetyl-gamma-glutamyl-phosphate reductase: CSH63_12900.
Step 4: N-Acetyl-L-glutamate 5-semialdehyde <=> N-Acetylornithine. N-Acetylornithine + 2-Oxoglutarate <=> N-Acetyl-L-glutamate 5-semialdehyde + L-Glutamate (R02283, EC 2.6.1.11). Catalysed by acetylornithine/N-succinyldiaminopimelate aminotransferase: CSH63_12885.
Step 5: N-Acetylornithine <=> L-Ornithine. N-Acetylornithine + L-Glutamate <=> L-Ornithine + N-Acetyl-L-glutamate (R02282, EC 2.3.1.35). Catalysed by glutamate N-acetyltransferase / amino-acid N-acetyltransferase: CSH63_12895.

## Guanine ribonucleotide biosynthesis, IMP => GDP,GTP (module M00050, complete in this genome)
Step 1: IMP <=> Xanthosine 5'-phosphate. IMP + NAD+ + H2O <=> Xanthosine 5'-phosphate + NADH + H+ (R01130, EC 1.1.1.205). Catalysed by IMP dehydrogenase: CSH63_30345, CSH63_30350.
Step 2: Xanthosine 5'-phosphate <=> GMP. ATP + Xanthosine 5'-phosphate + Ammonia <=> AMP + Diphosphate + GMP (R01230, EC 6.3.5.2). Catalysed by GMP synthase (glutamine-hydrolysing): CSH63_30380. Alternatively: ATP + Xanthosine 5'-phosphate + L-Glutamine + H2O <=> AMP + Diphosphate + GMP + L-Glutamate (R01231, EC 6.3.5.2). Catalysed by GMP synthase (glutamine-hydrolysing): CSH63_30380.
Step 3: GMP <=> GDP. ATP + GMP <=> ADP + GDP (R00332, EC 2.7.4.8). Catalysed by guanylate kinase: CSH63_13050.
Step 4: GDP <=> GTP. ATP + GDP <=> ADP + GTP (R00330, EC 2.7.4.6). Catalysed by nucleoside-diphosphate kinase: CSH63_04015, CSH63_33685.

## Pyrimidine ribonucleotide biosynthesis, UMP => UDP/UTP,CDP/CTP (module M00052, complete in this genome)
Step 1: UMP <=> UDP. ATP + UMP <=> ADP + UDP (R00158, EC 2.7.4.22). Catalysed by uridylate kinase: CSH63_17180.
Step 2: UDP <=> UTP. ATP + UDP <=> ADP + UTP (R00156, EC 2.7.4.6). Catalysed by nucleoside-diphosphate kinase: CSH63_04015, CSH63_33685.
Step 3: UTP <=> CTP. ATP + UTP + Ammonia <=> ADP + Orthophosphate + CTP (R00571, EC 6.3.4.2). Catalysed by CTP synthase: CSH63_12650. Alternatively: ATP + UTP + L-Glutamine + H2O <=> ADP + Orthophosphate + CTP + L-Glutamate (R00573, EC 6.3.4.2). Catalysed by CTP synthase: CSH63_12650.
Step 4: CTP <=> CDP. ATP + CDP <=> ADP + CTP (R00570, EC 2.7.4.6). Catalysed by nucleoside-diphosphate kinase: CSH63_04015, CSH63_33685.

## Glucuronate degradation, glucuronate => pyruvate + glyceraldehyde-3P (module M00061, complete in this genome)
Step 1: D-Glucuronate <=> D-Fructuronate (R01482, EC 5.3.1.12). Catalysed by glucuronate isomerase: CSH63_07330.
Step 2: D-Fructuronate <=> D-Mannonate. D-Mannonate + NAD+ <=> D-Fructuronate + NADH + H+ (R02454, EC 1.1.1.57). Catalysed by fructuronate reductase: CSH63_07320.
Step 3: D-Mannonate <=> 2-Dehydro-3-deoxy-D-gluconate. D-Mannonate <=> 2-Dehydro-3-deoxy-D-gluconate + H2O (R05606, EC 4.2.1.8). Catalysed by mannonate dehydratase: CSH63_06005.
Step 4: 2-Dehydro-3-deoxy-D-gluconate <=> 2-Dehydro-3-deoxy-6-phospho-D-gluconate. ATP + 2-Dehydro-3-deoxy-D-gluconate <=> ADP + 2-Dehydro-3-deoxy-6-phospho-D-gluconate (R01541, EC 2.7.1.45). Catalysed by 2-dehydro-3-deoxygluconokinase: CSH63_07370, CSH63_21730.
Step 5: 2-Dehydro-3-deoxy-6-phospho-D-gluconate <=> Pyruvate + D-Glyceraldehyde 3-phosphate. 2-Dehydro-3-deoxy-6-phospho-D-gluconate <=> D-Glyceraldehyde 3-phosphate + Pyruvate (R05605, EC 4.1.2.14). Catalysed by 2-dehydro-3-deoxyphosphogluconate aldolase / (4S)-4-hydroxy-2-oxoglutarate aldolase: CSH63_07375, CSH63_21735.

## NAD biosynthesis, aspartate => quinolinate => NAD (module M00115, complete in this genome)
Step 1: L-Aspartate <=> Iminoaspartate. L-Aspartate + Oxygen <=> Iminoaspartate + Hydrogen peroxide (R00481, EC 1.4.3.16). Catalysed by L-aspartate oxidase: CSH63_28055.
Step 2: Iminoaspartate <=> Quinolinate. Quinolinate + 2 H2O + Orthophosphate <=> Iminoaspartate + Glycerone phosphate (R04292, EC 2.5.1.72). Catalysed by quinolinate synthase: CSH63_01795.
Step 3: Quinolinate <=> Nicotinate D-ribonucleotide. Nicotinate D-ribonucleotide + Diphosphate + CO2 <=> Quinolinate + 5-Phospho-alpha-D-ribose 1-diphosphate (R03348, EC 2.4.2.19). Catalysed by nicotinate-nucleotide pyrophosphorylase (carboxylating): nadC (CSH63_28060).
Step 4: Nicotinate D-ribonucleotide <=> Deamino-NAD+. ATP + Nicotinate D-ribonucleotide <=> Diphosphate + Deamino-NAD+ (R03005, EC 2.7.7.18). Catalysed by nicotinate-nucleotide adenylyltransferase: CSH63_00130.
Step 5: Deamino-NAD+ <=> NAD+. ATP + Deamino-NAD+ + L-Glutamine + H2O <=> AMP + Diphosphate + NAD+ + L-Glutamate (R00257, EC 6.3.5.1). Catalysed by NAD+ synthase (glutamine-hydrolysing): CSH63_01510.

## Pantothenate biosynthesis, valine/L-aspartate => pantothenate (module M00119, complete in this genome)
Step 1: L-Valine <=> 3-Methyl-2-oxobutanoic acid. Reaction R01214 (CSH63_17690), as in step 5 of module M00019.
Step 2: 3-Methyl-2-oxobutanoic acid <=> 2-Dehydropantoate. 5,10-Methylenetetrahydrofolate + 3-Methyl-2-oxobutanoic acid + H2O <=> Tetrahydrofolate + 2-Dehydropantoate (R01226, EC 2.1.2.11). Catalysed by 3-methyl-2-oxobutanoate hydroxymethyltransferase: panB (CSH63_01505).
Step 3: 2-Dehydropantoate <=> (R)-Pantoate. (R)-Pantoate + NADP+ <=> 2-Dehydropantoate + NADPH + H+ (R02472, EC 1.1.1.169). Catalysed by 2-dehydropantoate 2-reductase: CSH63_20265.
Step 4: New starting compound: L-Aspartate <=> beta-Alanine. L-Aspartate <=> beta-Alanine + CO2 (R00489, EC 4.1.1.11). Catalysed by aspartate 1-decarboxylase: CSH63_28045.
Step 5: (R)-Pantoate + beta-Alanine <=> Pantothenate. ATP + (R)-Pantoate + beta-Alanine <=> AMP + Diphosphate + Pantothenate (R02473, EC 6.3.2.1). Catalysed by pantoate--beta-alanine ligase: CSH63_28040.

## Coenzyme A biosynthesis, pantothenate => CoA (module M00120, complete in this genome)
Step 1: Pantothenate <=> D-4'-Phosphopantothenate. ATP + Pantothenate <=> ADP + D-4'-Phosphopantothenate (R03018, EC 2.7.1.33). Catalysed by type III pantothenate kinase: CSH63_28065.
Step 2: D-4'-Phosphopantothenate <=> (R)-4'-Phosphopantothenoyl-L-cysteine. CTP + D-4'-Phosphopantothenate + L-Cysteine <=> CMP + Diphosphate + (R)-4'-Phosphopantothenoyl-L-cysteine (R04231, EC 6.3.2.5). Catalysed by phosphopantothenoylcysteine decarboxylase / phosphopantothenate---cysteine ligase: coaBC (CSH63_13040).
